Pseudomonas (asaldivar93/cobra): Reactions with no subsystem (part 4 of 7)
Organism: an organism or community that the file does not name
1268 reactions and 2844 genes.

reaction | equation | compartment | EC | gene rule | PMID
_GTPPYPHOSKIN_RXN_Psas | ATP + GTP <-> Guanosine 3'-diphosphate 5'-triphosphate + AMP + PROTON cy | cytosol | - | EG10835 | -
_RXN0_6427_Psas | Guanosine 3'-diphosphate 5'-triphosphate + H2O -> GTP + Diphosphate | cytosol | - | EG10966 | -
_PPPGPPHYDRO_RXN_Psas | H2O + Guanosine 3'-diphosphate 5'-triphosphate -> PROTON cy + Phosphate + Guanosine 3',5'-bis(diphosphate) | cytosol | - | EG10413 | -
_PPGPPSYN_RXN_Psas | Guanosine 3',5'-bis(diphosphate) + H2O -> Diphosphate + GDP | cytosol | - | EG10966 | -
_4_CARBOXYMUCONOLACTONE_DECARBOXYLASE_RXN_Psas | PROTON cy + (2R)-2-(carboxymethyl)-5-oxo-2,5-dihydrofuran-2-carboxylic acid -> CO2 + 5-Oxo-4,5-dihydrofuran-2-acetate | cytosol | - | G-2288 | -
_RXN0_2044_Psas | (3S)-3-Hydroxyadipyl-CoA + Nicotinamide adenine dinucleotide <-> PROTON cy + 3-Oxoadipyl-CoA + Nicotinamide adenine dinucleotide - reduced | cytosol | - | G6716 | -
_RXN_2401_Psas | Benzoyl-CoA + Nicotinamide adenine dinucleotide phosphate - reduced + PROTON cy + O2 <-> 2,3-epoxy-2,3-dihydrobenzoyl-CoA + Nicotinamide adenine dinucleotide phosphate + H2O | cytosol | - | G-2242 or G-2241 | -
_RXN_11054_Psas | 2,3-epoxy-2,3-dihydrobenzoyl-CoA + 2 H2O -> 3'-phosphoadenosine 5'-{3-[(3R)-3-hydroxy-2,2-dimethyl-4-oxo-4-({3-[(2-{[(3Z)-6-oxohex-3-enoyl]sulfanyl}ethyl)amino]-3-oxopropyl}amino)butyl] dihydrogen diphosphate} + Formate + PROTON cy | cytosol | - | G-11804 | -
_RXN_11053_Psas | 3'-phosphoadenosine 5'-{3-[(3R)-3-hydroxy-2,2-dimethyl-4-oxo-4-({3-[(2-{[(3Z)-6-oxohex-3-enoyl]sulfanyl}ethyl)amino]-3-oxopropyl}amino)butyl] dihydrogen diphosphate} + Nicotinamide adenine dinucleotide phosphate + H2O -> 3'-phosphoadenosine 5'-{3-[(3R)-4-({3-[(2-{[(3Z)-5-carboxypent-3-enoyl]sulfanyl}ethyl)amino]-3-oxopropyl}amino)-3-hydroxy-2,2-dimethyl-4-oxobutyl] dihydrogen diphosphate} + Nicotinamide adenine dinucleotide phosphate - reduced + 2 PROTON cy | cytosol | - | G-11807 | -
_RXN_2424_Psas | 3'-phosphoadenosine 5'-{3-[(3R)-4-({3-[(2-{[(3Z)-5-carboxypent-3-enoyl]sulfanyl}ethyl)amino]-3-oxopropyl}amino)-3-hydroxy-2,2-dimethyl-4-oxobutyl] dihydrogen diphosphate} <-> (E)-3,4-dehydroadipoyl-CoA | cytosol | - | - | -
_RXN_2425_Psas | (E)-3,4-dehydroadipoyl-CoA + H2O <-> (3S)-3-Hydroxyadipyl-CoA | cytosol | - | G-12264 | -
_RXN0_6512_Psas | 3-oxo-5,6-dehydrosuberyl-CoA + Coenzyme A <-> (E)-3,4-dehydroadipoyl-CoA + Acetyl-CoA | cytosol | - | G-12263 or HS00752 or YIL160C or G6718 | -
_RXN_2802_Psas | 2 Acetyl-CoA + CO2 + ETF-Oxidized + 2 Nicotinamide adenine dinucleotide phosphate - reduced + 2 PROTON cy -> Coenzyme A + ETF-Reduced + Glyoxylate + 2 Nicotinamide adenine dinucleotide phosphate + Propanoyl-CoA | cytosol | - | - | - Closed in the default model.
_ISOCIT_CLEAV_RXN_Psas | (+)-threo-isocitric acid <-> Glyoxylate + Succinate | cytosol | - | AT3G21720 or G185E-4594 or EG10022 | -
_SERINE_GLYOXYLATE_AMINOTRANSFERASE_RXN_Psas | Glyoxylate + L-Serine <-> Glycine + Hydroxypyruvate | cytosol | - | G-3301 or G-3286 or AGT1 | -
_5_AMINOLEVULINIC_ACID_SYNTHASE_RXN_Psas | PROTON cy + Glycine + Succinyl-CoA -> CO2 + Coenzyme A + 5-Amino-4-oxopentanoate | cytosol | - | G-9025 or G-10074 or HS08311 or HS00424 or G-34494 | -
_GLYRIBONUCSYN_RXN_Psas | 5-Phospho-beta-D-ribosylamine + ATP + Glycine <-> PROTON cy + ADP + Phosphate + N1-(5-Phospho-D-ribosyl)glycinamide | cytosol | - | YGL234W or HS08358 or EG10792 | -
_HYDROXYPYRUVATE_REDUCTASE_RXN_Psas | Hydroxypyruvate + Nicotinamide adenine dinucleotide - reduced + PROTON cy <-> (R)-Glycerate + Nicotinamide adenine dinucleotide | cytosol | - | G-2881 or G-3341 or HS06275 or AT1G12550 or AT1G79870 | -
_GLYCERATE_DEHYDROGENASE_RXN_Psas | PROTON cy + Hydroxypyruvate + Nicotinamide adenine dinucleotide - reduced <-> (R)-Glycerate + Nicotinamide adenine dinucleotide | cytosol | - | AT1G68010 | -
_GLY3KIN_RXN_Psas | (R)-Glycerate + ATP -> PROTON cy + 3-Phospho-D-glycerate + ADP | cytosol | - | AT1G80380 | - Closed in the default model.
_35427_RXN_Psas | 1-{4-[(6S,6aR,7R)-3-amino-6,7-dimethyl-1-oxo-1,2,5,6,6a,7-hexahydro-8H-imidazo[1,5-f]pteridin-10-ium-8-yl]phenyl}-1-deoxy-5-O-(5-O-{[(1S)-1,3-dicarboxypropoxy](hydroxy)phosphoryl}-alpha-D-ribofuranosyl)-D-ribitol + H2O <-> PROTON cy + 5-Formyl-5,6,7,8-tetrahydromethanopterin | cytosol | - | G-353 or G-3061 | -
_RXN_2884_Psas | 5-Formyl-5,6,7,8-tetrahydromethanopterin + H2O -> PROTON cy + Formate + 5,6,7,8-tetrahydromethanopterin | cytosol | - | G-3103 or G-3102 or G-3101 or G-3104 | -
_RXN0_723_Psas | Formate + CTP + PROTON cy -> DCTP + CO2 + H2O | cytosol | - | EG11417 | -
_DCDPKIN_RXN_Psas | DCDP + ATP <-> DCTP + ADP | cytosol | - | HS04463 or HS00300 or AT4G09320 or YKL067W or EG10650 or EG10032 | -
_DCTP_DEAM_RXN_Psas | PROTON cy + H2O + DCTP -> Ammonia + DUTP | cytosol | - | G-12116 or EG11418 | -
_DUTP_PYROP_RXN_Psas | DUTP + H2O -> PROTON cy + DUMP + Diphosphate | cytosol | - | G-12118 or HS05235 or AT3G46940 or G7164 or EG10251 | -
_DIAMINOPIMELATE_DEHYDROGENASE_RXN_Psas | (2S)-2-amino-6-oxoheptanedioic acid + Ammonia + Nicotinamide adenine dinucleotide phosphate - reduced + PROTON cy <-> Meso-2,6-Diaminoheptanedioate + Nicotinamide adenine dinucleotide phosphate + H2O | cytosol | - | G-5087 or G-5101 | -
_UDP_NACMURALGLDAPLIG_RXN_Psas | OJZCATPXPWFLHF-HPUCEMLMSA-N + Meso-2,6-Diaminoheptanedioate + ATP <-> PROTON cy + UDP-N-acetylmuramoyl-L-alanyl-D-gamma-glutamyl-meso-2,6-diaminopimelate + Phosphate + ADP | cytosol | - | G185E-6366 or EG10621 | -
_RXN_4821_Psas | PROTON cy + (2S)-2,3,4,5-tetrahydropyridine-2,6-dicarboxylate + H2O -> (2S)-2-amino-6-oxoheptanedioic acid | cytosol | - | - | -
_4_HYDROXYBUTYRATE_DEHYDROGENASE_RXN_Psas | Succinic semialdehyde + Nicotinamide adenine dinucleotide - reduced + PROTON cy -> Gamma-hydroxybutyrate + Nicotinamide adenine dinucleotide | cytosol | - | G-10251 or G-10272 or EG11847 | -
_RXN_8889_Psas | Acetyl-CoA + Gamma-hydroxybutyrate -> Acetate + 4-Hydroxybutanoyl-CoA | cytosol | - | G-10254 or G-10270 | -
_RXN_8890_Psas | 4-Hydroxybutanoyl-CoA -> Crotonoyl-CoA + H2O | cytosol | - | G-54996 or G-10490 or G-10271 | -
_3_HYDROXBUTYRYL_COA_DEHYDRATASE_RXN_Psas | (3R)-3-Hydroxybutanoyl-CoA <-> Crotonoyl-CoA + H2O | cytosol | - | G6708 | -
_RXN_8957_Psas | Crotonoyl-CoA + CO2 + Nicotinamide adenine dinucleotide phosphate - reduced -> (2S)-2-ethylmalonyl-CoA + Nicotinamide adenine dinucleotide phosphate | cytosol | - | G-10363 or G-54993 | -
_RXN_16391_Psas | (2S)-2-ethylmalonyl-CoA -> (2R)-ethylmalonyl-CoA | cytosol | - | G-43891 | -
_RXN_8958_Psas | (2R)-ethylmalonyl-CoA -> (2S)-methylsuccinyl-CoA | cytosol | - | G-43890 | -
_RXN_8959_Psas | (2S)-methylsuccinyl-CoA + ETF-Oxidized + PROTON cy -> 2-methylfumaroyl-CoA + ETF-Reduced | cytosol | - | G-43889 | -
_RXN_8960_Psas | 2-methylfumaroyl-CoA + H2O <-> L-erythro-3-methylmalyl-CoA | cytosol | - | G-10358 or G-12550 or G-15079 | -
_RXN_8961_Psas | L-erythro-3-methylmalyl-CoA <-> Glyoxylate + Propanoyl-CoA | cytosol | - | G-10359 or G-10372 or G-12545 or G-54992 | -
_MALYL_COA_LYASE_RXN_Psas | (3S)-3-Carboxy-3-hydroxypropanoyl-CoA <-> Glyoxylate + Acetyl-CoA | cytosol | - | G-2882 or G-10359 or G-10372 or G-12545 or G-54992 or G-12554 | -
_ACETYL_COA_ACETYLTRANSFER_RXN_Psas | 2 Acetyl-CoA <-> Acetoacetyl-CoA + Coenzyme A | cytosol | - | EG11672 or G-44561 or G-17752 or AT5G48230 or AT5G47720 or G-14620 or G-15031 or G-10356 or G-10255 or HS01167 or HS04399 or G-9968 or YPL028W or G-96 or G-80394 or G-80637 | -
_RXN_5901_Psas | Acetoacetyl-CoA + Nicotinamide adenine dinucleotide phosphate - reduced + PROTON cy -> (3R)-3-Hydroxybutanoyl-CoA + Nicotinamide adenine dinucleotide phosphate | cytosol | - | G-9969 or G-10357 or G-14621 | -
_RXN1_42_Psas | (3R)-3-Hydroxybutanoyl-CoA <-> Coenzyme A + PHB | cytosol | - | G-9970 or G6751 | -
_31175_RXN_Psas | PHB + H2O -> (R)-3-Hydroxybutanoate | cytosol | - | G-12287 | -
_3_HYDROXYBUTYRATE_DEHYDROGENASE_RXN_Psas | (R)-3-Hydroxybutanoate + Nicotinamide adenine dinucleotide -> Acetoacetate + Nicotinamide adenine dinucleotide - reduced + PROTON cy | cytosol | - | HS08987 or HS08579 | -
_RXNI_2_Psas | Succinyl-CoA + Acetoacetate -> Succinate + Acetoacetyl-CoA | cytosol | - | HP0691 or HP0692 or HS01447 | -
_RXN0_268_Psas | Propanoyl-CoA + Succinate <-> CH3-CH2-COO(-) + Succinyl-CoA | cytosol | - | G-17807 or G7517 | -
_PROPIONATE__COA_LIGASE_RXN_Psas | Coenzyme A + CH3-CH2-COO(-) + ATP -> Propanoyl-CoA + Diphosphate + AMP | cytosol | - | G-478 or G-10393 or G6200 or EG11448 | - Closed in the default model.
_2_OXOBUTYRATE_SYNTHASE_RXN_Psas | CO2 + Propanoyl-CoA + PROTON cy + 2 Reduced ferredoxin -> 2-Oxobutanoate + Coenzyme A + 2 Oxidized ferredoxin | cytosol | - | G-9244 | -
_PTAALT_RXN_Psas | Propanoyl-CoA + Phosphate <-> Propanoyl phosphate + Coenzyme A | cytosol | - | STM2047 or EG20173 | -
_PROPKIN_RXN_Psas | ADP + Propanoyl phosphate -> ATP + CH3-CH2-COO(-) | cytosol | - | STM2057 or EG10027 or EG11172 | -
_PROPIONYL_COA_CARBOXY_RXN_Psas | ATP + Propanoyl-CoA + Bicarbonate -> PROTON cy + (S)-Methylmalonyl-CoA + Phosphate + ADP | cytosol | - | G-6602 or G-6601 or G-10361 or G-10360 or G-10369 or G-10368 or G-10367 or G-10474 or G-10475 or G-10476 or G-12553 or G-15070 or G-15071 or HS03736 or HS10893 | -
_METHYLMALONYL_COA_EPIM_RXN_Psas | (R)-Methylmalonyl-CoA <-> (S)-Methylmalonyl-CoA | cytosol | - | G-9956 or G-10485 or G-15072 or HS13124 or G-43891 | -
_RXN_7746_Psas | PROTON cy + (2S)-2-methyl-3-oxobutanedioic acid -> 2-Oxobutanoate + CO2 | cytosol | - | - | -
_2139_RXN_Psas | N2-Acetyl-L-ornithine + Carbamoyl phosphate <-> PROTON cy + (2S)-2-(acetylamino)-5-[(aminocarbonyl)amino]pentanoic acid + Phosphate | cytosol | - | G-9346 | -
_RXN_7933_Psas | (2S)-2-(acetylamino)-5-[(aminocarbonyl)amino]pentanoic acid + H2O -> L-Citrulline + Acetate | cytosol | - | G-9347 | -
_41177_RXN_Psas | (3E)-2-oxohex-3-enedioic acid + PROTON cy -> (2Z)-2-hydroxypenta-2,4-dienoic acid + CO2 | cytosol | - | G-9773 or G-10165 or G-11252 or G-11545 or G-11246 | -
_KYNURENINE_3_MONOOXYGENASE_RXN_Psas | L Kynurenine + O2 + Nicotinamide adenine dinucleotide phosphate - reduced + PROTON cy -> 3 Hydroxy L kynurenine + H2O + Nicotinamide adenine dinucleotide phosphate | cytosol | - | YBL098W or HS04082 or G-44444 | -
_3_HYDROXY_KYNURENINASE_RXN_Psas | 3 Hydroxy L kynurenine + H2O -> PROTON cy + 3 Hydroxyanthranilate + L-Alanine | cytosol | - | YLR231C or G-11454 or HS03952 | -
_113116_RXN_Psas | 3 Hydroxyanthranilate + O2 -> (E,E)-2-amino-3-(3-oxoprop-1-enyl)but-2-enedioate | cytosol | - | YJR025C or G-10161 or HS08749 or G-12004 | -
_AMINO_CARBOXYMUCONATE_SEMIALDEHYDE_RXN_Psas | (E,E)-2-amino-3-(3-oxoprop-1-enyl)but-2-enedioate + PROTON cy -> (2Z,4E)-2-amino-6-oxohexa-2,4-dienoate + CO2 | cytosol | - | G-10162 or HS14455 or G-12005 | -
_12132_RXN_Psas | (2Z,4E)-2-amino-6-oxohexa-2,4-dienoate + Nicotinamide adenine dinucleotide + H2O -> 2-Aminomuconate + Nicotinamide adenine dinucleotide - reduced + 2 PROTON cy | cytosol | - | G-10140 or G-10163 or G-11250 or G-10158 or HS04229 | -
_35995_RXN_Psas | H2O + 2-Aminomuconate -> (3E)-2-oxohex-3-enedioic acid + Ammonia | cytosol | - | G-10164 or G-11251 | -
_RXN_8529_Psas | 2-Hydroxymuconate <-> (3E)-2-oxohex-3-enedioic acid | cytosol | - | G-9772 or G-11544 or G-11245 | -
_27713_RXN_Psas | PROTON cy + 1-O-phosphono-alpha-D-mannopyranose + GTP <-> GDP-D-mannose + Diphosphate | cytosol | - | AT2G39770 or G-10182 or G-10184 or G-10181 or EG10161 | -
_GDPMANDEHYDRA_RXN_Psas | GDP-D-mannose -> GDP-4-dehydro-6-deoxy-D-mannose + H2O | cytosol | - | AT3G51160 or G-9848 or G-9852 or G-10340 or G-10345 or G-43700 or EG11787 | -
_GDP_6_DEOXY_D_TALOSE_4_DEHYDROGENASE_RXN_Psas | GDP-4-dehydro-6-deoxy-D-mannose + Nicotinamide adenine dinucleotide - reduced + PROTON cy <-> GDP-6-deoxy-D-talose + Nicotinamide adenine dinucleotide | cytosol | - | G-10341 | -
_GDP_4_DEHYDRO_D_RHAMNOSE_REDUCTASE_RXN_Psas | GDP-4-dehydro-6-deoxy-D-mannose + Nicotinamide adenine dinucleotide - reduced + PROTON cy <-> GDP-6-deoxy-D-mannose + Nicotinamide adenine dinucleotide | cytosol | - | G-9851 or G-9853 | -
_RXN_8953_Psas | GDP-4-dehydro-6-deoxy-D-mannose + L-Glutamate <-> GDP-4-amino-4,6-dideoxy-alpha-D-mannose(1-) + 2-Oxoglutarate | cytosol | - | G-10346 | -
_GLUTAMATE_SYNTHASE_NADH_RXN_Psas | 2-Oxoglutarate + L-Glutamine + Nicotinamide adenine dinucleotide - reduced + PROTON cy -> 2 L-Glutamate + Nicotinamide adenine dinucleotide | cytosol | - | YDL171C | -
_GMP_SYN_GLUT_RXN_Psas | (9-D-Ribosylxanthine)-5'-phosphate + H2O + L-Glutamine + ATP <-> 2 PROTON cy + L-Glutamate + GMP + Diphosphate + AMP | cytosol | - | EG10420 or YMR217W | -
_R341_RXN_Psas | 2 ATP + Hydrogenobyrinate + 2 L-Glutamine + 2 H2O <-> 2 ADP + Hydrogenobyrinate a,c diamide + 2 L-Glutamate + 2 PROTON cy + 2 Phosphate | cytosol | - | G-487 | -
_R342_RXN_Psas | Hydrogenobyrinate a,c diamide + Co2+ + ATP + H2O <-> 3 PROTON cy + Cob(II)yrinate a,c diamide + ADP + Phosphate | cytosol | - | G-491 or G-492 or G-504 | -
_RXN_19344_Psas | Cob(II)yrinate a,c diamide + a <-> cob(II)yrinate a,c-diamide-[corrinoid adenosyltranferase] | cytosol | - | G-10061 or G-505 | -
_R343_RXN_Psas | 2 cob(II)yrinate a,c-diamide-[corrinoid adenosyltranferase] + Flavin adenine dinucleotide reduced <-> 2 cob(I)yrinate a,c-diamide-[corrinoid adenosyltranferase] + Flavin adenine dinucleotide oxidized + 2 PROTON cy | cytosol | - | G-10072 or G-11349 | -
_R344_RXN_Psas | 2 ATP + 2 cob(I)yrinate a,c-diamide-[corrinoid adenosyltranferase] <-> 2 Adenosyl cobyrinate a,c diamide + 2 a + 2 Inorganic triphosphate | cytosol | - | G-10061 or G-505 | -
_R345_RXN_Psas | 4 ATP + Adenosyl cobyrinate a,c diamide + 4 L-Glutamine + 4 H2O <-> 4 ADP + Adenosyl-cobyric acid + 4 L-Glutamate + 4 PROTON cy + 4 Phosphate | cytosol | - | G-506 or G-10064 | -
_RXN_6261_Psas | ATP + Adenosyl-cobyric acid + D-1-Aminopropan-2-ol O-phosphate <-> ADP + Adenosyl cobinamide phosphate + Phosphate + PROTON cy | cytosol | - | G-10069 or G-501 or G-11344 | -
_COBINAMIDEKIN_RXN_Psas | 5'-deoxy-5'-adenosylcobinamide + ATP <-> PROTON cy + Adenosyl cobinamide phosphate + ADP | cytosol | - | G-502 or G-10056 | -
_COBINPGUANYLYLTRANS_RXN_Psas | PROTON cy + Adenosyl cobinamide phosphate + GTP <-> Adenosine-GDP-cobinamide + Diphosphate | cytosol | - | G-502 or G-10056 or G-11343 | -
_OROTPDECARB_RXN_Psas | PROTON cy + Orotidine 5'-phosphate -> CO2 + UMP | cytosol | - | AT3G54470 or BSU15550 or YEL021W or EG10809 | -
_RXN_12002_Psas | ATP + UMP <-> ADP + UDP | cytosol | - | HS08663 or AT5G26667 or YKL024C or EG11539 | -
_URIDINEKIN_RXN_Psas | Uridine + ATP <-> PROTON cy + UMP + ADP | cytosol | - | AT5G40870 or HS05429 or HS07003 or YNR012W or EG11701 | -
_DIHYDROOROT_RXN_Psas | PROTON cy + N-Carbamoyl-L-aspartate <-> (S)-Dihydroorotate + H2O | cytosol | - | HS01483 or BSU15500 or YLR420W or EG10806 | -
_ASPCARBTRANS_RXN_Psas | 1-deoxy-1-(N6-lysino)-D-fructose + Carbamoyl phosphate <-> PROTON cy + N-Carbamoyl-L-aspartate + Phosphate | cytosol | - | G-209 or HS01483 or AT3G20330 or BSU15490 or YJL130C or EG10811 or EG10805 | -
_RXN_9224_Psas | 2-[(2E,6E,10E,14E,18E,22E)-3,7,11,15,19,23,27-heptamethyloctacosa-2,6,10,14,18,22,26-heptaen-1-yl]phenol + O2 + Nicotinamide adenine dinucleotide phosphate - reduced + PROTON cy -> 2-heptaprenyl-6-hydroxyphenol + H2O + Nicotinamide adenine dinucleotide phosphate | cytosol | - | - | -
_RXN_9223_Psas | PROTON cy + 3-[(2E,6E,10E,14E,18E,22E)-3,7,11,15,19,23,27-heptamethyloctacosa-2,6,10,14,18,22,26-heptaen-1-yl]-4-hydroxybenzoic acid -> 2-[(2E,6E,10E,14E,18E,22E)-3,7,11,15,19,23,27-heptamethyloctacosa-2,6,10,14,18,22,26-heptaen-1-yl]phenol + CO2 | cytosol | - | - | -
_RXN_9226_Psas | 2-[(2E,6E,10E,14E,18E,22E)-3,7,11,15,19,23,27-heptamethyloctacosa-2,6,10,14,18,22,26-heptaen-1-yl]-6-methoxyphenol + O2 + Nicotinamide adenine dinucleotide phosphate - reduced + PROTON cy -> 2-[(2E,6E,10E,14E,18E,22E)-3,7,11,15,19,23,27-heptamethyloctacosa-2,6,10,14,18,22,26-heptaen-1-yl]-6-methoxybenzene-1,4-diol + H2O + Nicotinamide adenine dinucleotide phosphate | cytosol | - | - | -
_RXN_9238_Psas | 3-nonaprenyl-4-hydroxybenzoic acid + PROTON cy -> 2-[(2E,6E,10E,14E,18E,22E,26E,30E)-3,7,11,15,19,23,27,31,35-nonamethylhexatriaconta-2,6,10,14,18,22,26,30,34-nonaen-1-yl]phenol + CO2 | cytosol | - | - | -
_RXN_9239_Psas | 2-[(2E,6E,10E,14E,18E,22E,26E,30E)-3,7,11,15,19,23,27,31,35-nonamethylhexatriaconta-2,6,10,14,18,22,26,30,34-nonaen-1-yl]phenol + O2 + Nicotinamide adenine dinucleotide phosphate - reduced + PROTON cy -> 2-nonaprenyl-6-hydroxyphenol + H2O + Nicotinamide adenine dinucleotide phosphate | cytosol | - | G-55023 | -
_RXN_9241_Psas | 2-methoxy-6-(all-trans-nonaprenyl)phenol + O2 + Nicotinamide adenine dinucleotide phosphate - reduced + PROTON cy -> 2-methoxy-6-[(2E,6E,10E,14E,18E,22E,26E,30E)-3,7,11,15,19,23,27,31,35-nonamethylhexatriaconta-2,6,10,14,18,22,26,30,34-nonaen-1-yl]benzene-1,4-diol + H2O + Nicotinamide adenine dinucleotide phosphate | cytosol | - | G-55023 | -
_RXN_9232_Psas | 2-[(2E,6E,10E,14E,18E,22E,26E,30E,34E)-3,7,11,15,19,23,27,31,35,39-decamethyltetraconta-2,6,10,14,18,22,26,30,34,38-decaen-1-yl]phenol + O2 + Nicotinamide adenine dinucleotide phosphate - reduced + PROTON cy -> 2-decaprenyl-6-hydroxyphenol + H2O + Nicotinamide adenine dinucleotide phosphate | cytosol | - | G-55029 | -
_RXN_9231_Psas | PROTON cy + 3-Decaprenyl-4-hydroxybenzoate -> 2-[(2E,6E,10E,14E,18E,22E,26E,30E,34E)-3,7,11,15,19,23,27,31,35,39-decamethyltetraconta-2,6,10,14,18,22,26,30,34,38-decaen-1-yl]phenol + CO2 | cytosol | - | G-55026 | -
_RXN_9234_Psas | 2-[(2E,6E,10E,14E,18E,22E,26E,30E,34E)-3,7,11,15,19,23,27,31,35,39-decamethyltetraconta-2,6,10,14,18,22,26,30,34,38-decaen-1-yl]-6-methoxyphenol + O2 + Nicotinamide adenine dinucleotide phosphate - reduced + PROTON cy -> 2-[(2E,6E,10E,14E,18E,22E,26E,30E,34E)-3,7,11,15,19,23,27,31,35,39-decamethyltetraconta-2,6,10,14,18,22,26,30,34,38-decaen-1-yl]-6-methoxybenzene-1,4-diol + H2O + Nicotinamide adenine dinucleotide phosphate | cytosol | - | G-55029 | -
_H2PTERIDINEPYROPHOSPHOKIN_RXN_Psas | 6-hydroxymethyl dihydropterin + ATP <-> PROTON cy + 6-hydroxymethyl-dihydropterin pyrophosphate + AMP | cytosol | - | G-6819 or G-15929 or G-34502 or EG11374 | -
_H2PTEROATESYNTH_RXN_Psas | 6-hydroxymethyl-dihydropterin pyrophosphate + 4-Aminobenzoate -> 4-{[(2-amino-4-oxo-3,4,7,8-tetrahydropteridin-6-yl)methyl]amino}benzoate + Diphosphate | cytosol | - | G-6819 or G-34502 or EG50011 | -
_SHIKIMATE_5_DEHYDROGENASE_RXN_Psas | PROTON cy + 3-Dehydroshikimate + Nicotinamide adenine dinucleotide phosphate - reduced -> Shikimate + Nicotinamide adenine dinucleotide phosphate | cytosol | - | G-282 or YDR127W or AT3G06350 or G-34510 or EG10077 | -
_SHIKIMATE_KINASE_RXN_Psas | Shikimate + ATP -> PROTON cy + Shikimate 5-phosphate + ADP | cytosol | - | G-283 or YDR127W or AT2G21940 or AT4G39540 or G-34509 or EG10081 or EG10082 | -
_RXN_10081_Psas | (2Z,4Z)-3-methylhexa-2,4-dienedioic acid + PROTON cy -> (2-methyl-5-oxo-2,5-dihydrofuran-2-yl)acetic acid | cytosol | - | G-11013 | -
_549914_RXN_Psas | (2-methyl-5-oxo-2,5-dihydrofuran-2-yl)acetic acid -> (3-methyl-5-oxo-2,5-dihydrofuran-2-yl)acetic acid | cytosol | - | G-11216 | -
_RXN_10082_Psas | (3-methyl-5-oxo-2,5-dihydrofuran-2-yl)acetic acid -> 4-Methyl-3-oxoadipate-enol-lactone | cytosol | - | G-11217 | -
_RXN_10083_Psas | 4-Methyl-3-oxoadipate-enol-lactone + H2O -> 4-Methyl-3-oxoadipate + PROTON cy | cytosol | - | - | -
_RXN_10085_Psas | Succinyl-CoA + 4-Methyl-3-oxoadipate -> Succinate + 4-methyl-3-ketoadipyl-CoA | cytosol | - | - | -
_RXN_10086_Psas | 4-methyl-3-ketoadipyl-CoA + Coenzyme A -> (2S)-methylsuccinyl-CoA + Acetyl-CoA | cytosol | - | - | -
_RXN_12235_Psas | CPD-13163 + Acetyl-CoA <-> PROTON cy + GDP-2,4-diacetamido-2,4,6-trideoxy-alpha-D-glucopyranose(2-) + Coenzyme A | cytosol | - | G-12620 | -
_RXN_12236_Psas | GDP-2,4-diacetamido-2,4,6-trideoxy-alpha-D-glucopyranose(2-) + H2O -> 2,4-diacetamido-2,4,6-trideoxy-alpha-D-mannopyranose + GDP + PROTON cy | cytosol | - | G-12621 | -
_RXN_12238_Psas | 2,4-diacetamido-2,4,6-trideoxy-alpha-D-mannopyranose + Phosphoenolpyruvate + H2O -> (6S)-5-acetamido-6-[(1R,2R)-1-acetamido-2-hydroxypropyl]-3,5-dideoxy-alpha-L-threo-hex-2-ulopyranosonate + Phosphate | cytosol | - | G-12622 or G-15417 | -
_RXN_12239_Psas | CTP + (6S)-5-acetamido-6-[(1R,2R)-1-acetamido-2-hydroxypropyl]-3,5-dideoxy-alpha-L-threo-hex-2-ulopyranosonate -> CMP-N,N-diacetyllegionaminate + Diphosphate | cytosol | - | G-12623 or G-15418 | -
_DALADALALIG_RXN_Psas | ATP + 2 D-Alanine <-> ADP + D-Alanyl-D-alanine + PROTON cy + Phosphate | cytosol | - | G185E-7236 or G-11847 or EG10214 or EG10213 | -
_UDP_NACMURALGLDAPAALIG_RXN_Psas | UDP-N-acetylmuramoyl-L-alanyl-D-gamma-glutamyl-meso-2,6-diaminopimelate + D-Alanyl-D-alanine + ATP <-> PROTON cy + UDP-N-acetylmuramoyl-L-alanyl-D-glutamyl-meso-2,6-diaminopimeloyl-D-alanyl-D-alanine + Phosphate + ADP | cytosol | - | G185E-6365 or EG10622 | -
_RXN_11363_Psas | PROTON cy + 1-O-phosphonato-D-glycero-alpha-D-manno-heptopyranose + GTP <-> GDP-D-glycero-alpha-D-manno-heptose + Diphosphate | cytosol | - | G-11952 | -
_RXN_11364_Psas | D-Glycero-D-manno-heptose 7-phosphate + ATP <-> (5R)-5-[(1R)-1-hydroxy-2-(phosphonooxy)ethyl]-1-O-phosphono-alpha-D-lyxopyranose + ADP + PROTON cy | cytosol | - | G-11951 | -
_RXN_11365_Psas | (5R)-5-[(1R)-1-hydroxy-2-(phosphonooxy)ethyl]-1-O-phosphono-alpha-D-lyxopyranose + H2O -> 1-O-phosphonato-D-glycero-alpha-D-manno-heptopyranose + Phosphate | cytosol | - | G-11950 | -
_111127_RXN_Psas | (4S)-4,6-Dihydroxy-2,5-dioxohexanoate + Nicotinamide adenine dinucleotide - reduced + PROTON cy <-> 2-Dehydro-3-deoxy-D-gluconate + Nicotinamide adenine dinucleotide | cytosol | - | G-12012 or G-43934 or G-44176 or EG12361 | -
_41186_RXN_Psas | PROTON cy + L-2,4-Diaminobutanoate -> 1,3-DIAMINOPROPANE + CO2 | cytosol | - | G-11912 or G-9 or G-12135 or G-58272 | -
_RXN_10040_Psas | 3-hydroxycinnamic acid + O2 + Nicotinamide adenine dinucleotide - reduced + PROTON cy -> 2,3-dihydroxicinnamic acid + H2O + Nicotinamide adenine dinucleotide | cytosol | - | M010 | -
_RXN_12073_Psas | 2,3-dihydroxicinnamic acid + O2 -> 2-Hydroxy-6-ketononatrienedioate + PROTON cy | cytosol | - | M011 | -
_RXN_12070_Psas | 2-Hydroxy-6-ketononatrienedioate + H2O -> (2Z)-2-hydroxypenta-2,4-dienoic acid + Fumarate + PROTON cy | cytosol | - | M012 | -
_RXN_15742_Psas | 4-(beta-D-ribofuranosyl)-N-succinylaminobenzene 5'-phosphate <-> (1S)-1-(4-aminophenyl)-1,4-anhydro-5-O-phosphonato-D-ribitol + Fumarate | cytosol | - | G-34506 | -
_RXN_15734_Psas | (1S)-1-(4-aminophenyl)-1,4-anhydro-5-O-phosphonato-D-ribitol + CPD-16954 -> CPD-16955 + Diphosphate | cytosol | - | G-11141 | -
_RXN_10010_Psas | CPD-16955 + A(H2) <-> CPD-10767 + A | cytosol | - | - | -
_RXN_9228_Psas | 2-methoxy-3-methyl-6-all-trans-heptaprenyl-1,4-benzoquinol + O2 + A(H2) <-> 2-heptaprenyl-3-methyl-5-hydroxy-6-methoxy-1,4-benzoquinol + H2O + A | cytosol | - | - | -
_RXN_9243_Psas | 2-methoxy-3-methyl-6-all-trans-nonaprenyl-1,4-benzoquinol + O2 + A(H2) <-> 3-demethylubiquinol-9 + H2O + A | cytosol | - | G-10591 or G-10592 | -
_RXN_9236_Psas | 2-decaprenyl-6-methoxy-3-methyl-1,4-benzoquinol + O2 + A(H2) <-> 2-decaprenyl-5-hydroxy-6-methoxy-3-methyl-1,4-benzoquinol + H2O + A | cytosol | - | HS09521 or G-55031 | -
_RXN_12104_Psas | an epoxyqueuosine at position 34 of a tRNA containing GUN anticodon + A(H2) <-> a queuosine34 in tRNA + A + H2O | cytosol | - | G12WB-675 or HP0100 or G7843 | -
_OCTAPRENYL_METHYL_METHOXY_BENZOQ_OH_RXN_Psas | 2-Octaprenyl-3-methyl-6-methoxy- 1,4-benzoquinol + O2 + A(H2) <-> 2-Octaprenyl-3-methyl-5-hydroxy-6-methoxy-1,4-benzoquinol + H2O + A | cytosol | - | G-55024 or G6365 | -
_RXN_15198_Psas | Tyramine + A + H2O -> 4-Hydroxyphenylacetaldehyde + A(H2) + Ammonia | cytosol | - | - | -
_RXN_15339_Psas | a trans-delta20-39-hydroxy-40-methyl-C60:1-[acp] + A <-> a trans-delta20-39-oxo-40-methyl-C60:1-[acp] + A(H2) | cytosol | - | G185E-4279 | -
_RXN_15338_Psas | a cis-delta21-39-hydroxy-40-methyl-C59:1-[acp] + A <-> a cis-delta21-39-oxo-40-methyl-C59:1-[acp] + A(H2) | cytosol | - | G185E-4279 | -
_RXN1G_1530_Psas | 3-oxo-C87-trans-keto-mycolate-pks13 + A(H2) <-> C87-trans-keto-mycolate-pks13 + A | cytosol | - | G185E-6745 | -
_RXN1G_1529_Psas | 3-oxo-C86-cis-keto-mycolate-pks13 + A(H2) <-> C86-cis-keto-mycolate-pks13 + A | cytosol | - | G185E-6745 | -
_RXN1G_1528_Psas | 3-oxo-C86-trans-methoxy-mycolate-pks13 + A(H2) <-> C86-trans-methoxy-mycolate-pks13 + A | cytosol | - | G185E-6745 | -
_RXN1G_1527_Psas | 3-oxo-C85-cis-methoxy-mycolate-pks13 + A(H2) <-> C85-cis-methoxy-mycolate-pks13 + A | cytosol | - | G185E-6745 | -
_RXN1G_1486_Psas | 3-oxo-C78-alpha-mycolate-pks13 + A(H2) <-> C78-alpha-mycolate-pks13 + A | cytosol | - | G185E-6745 | -
_RXN_6081_Psas | (S)-2-Acetolactate + A + PROTON cy -> Diacetyl + CO2 + A(H2) | cytosol | - | - | -
_RXN_11036_Psas | Diacetyl + Nicotinamide adenine dinucleotide - reduced + PROTON cy -> R Acetoin + Nicotinamide adenine dinucleotide | cytosol | - | YAL060W | -
_RR_BUTANEDIOL_DEHYDROGENASE_RXN_Psas | R Acetoin + Nicotinamide adenine dinucleotide - reduced + PROTON cy <-> (2R,3R)-butane-2,3-diol + Nicotinamide adenine dinucleotide | cytosol | - | YAL060W | -
_RXN_11035_Psas | R Acetoin + Nicotinamide adenine dinucleotide - reduced + PROTON cy <-> (2R,3S)-butane-2,3-diol + Nicotinamide adenine dinucleotide | cytosol | - | G-6713 or G-17774 | -
_RXN_11034_Psas | (3S)-3-hydroxybutan-2-one + Nicotinamide adenine dinucleotide - reduced + PROTON cy <-> (2R,3S)-butane-2,3-diol + Nicotinamide adenine dinucleotide | cytosol | - | YAL060W | -
_RXN_11032_Psas | Diacetyl + Nicotinamide adenine dinucleotide - reduced + PROTON cy -> (3S)-3-hydroxybutan-2-one + Nicotinamide adenine dinucleotide | cytosol | - | G-6713 or G-6763 or G-17774 or EG12133 | -
_SS_BUTANEDIOL_DEHYDROGENASE_RXN_Psas | (3S)-3-hydroxybutan-2-one + Nicotinamide adenine dinucleotide - reduced + PROTON cy <-> (2S,3S)-butane-2,3-diol + Nicotinamide adenine dinucleotide | cytosol | - | G-6763 or G-6731 or G-17774 | -
_AMONITRO_RXN_Psas | A(H2) + Ammonia + O2 -> H2O + Hydroxylamine + A | cytosol | - | G-2945 or G-2943 or G-2941 or G-15275 or G-2863 or G-15274 or G-2862 or G-15273 or G-2841 | -
_RXN_11738_Psas | 2-hydroxy-3-sulfopropanoic acid + A <-> 3spyr + A(H2) | cytosol | - | G-12225 | -
_RXN_11737_Psas | 3spyr + L-Glutamate -> L-Cysteate + 2-Oxoglutarate | cytosol | - | G-12235 or G-12236 | -
_GLUTAMATESYN_RXN_Psas | 2-Oxoglutarate + L-Glutamine + Nicotinamide adenine dinucleotide phosphate - reduced + PROTON cy -> 2 L-Glutamate + Nicotinamide adenine dinucleotide phosphate | cytosol | - | EG10403 or EG10404 or G-9964 or G-9965 or G-9961 or G-9960 or G-9959 | -
_RXN_15003_Psas | L-Glutamate + LysW-C-Terminal-L-Glutamate + ATP -> LysW-L-glutamate + ADP + Phosphate + PROTON cy | cytosol | - | G-17812 | -
_RXN_15005_Psas | LysW-L-glutamate + ATP -> LysW-L-glutamate-5-phosphate + ADP | cytosol | - | G-17813 | -
_RXN_15006_Psas | LysW-L-glutamate-5-phosphate + Nicotinamide adenine dinucleotide phosphate - reduced + PROTON cy -> LysW-L-glutamate 5-semialdehyde + Nicotinamide adenine dinucleotide phosphate + Phosphate | cytosol | - | G-17814 | -
_RXN_12072_Psas | Trans-Cinnamate + Nicotinamide adenine dinucleotide - reduced + O2 + PROTON cy -> 3-[(5R,6S)-5,6-dihydroxycyclohexa-1,3-dien-1-yl]prop-2-enoic acid + Nicotinamide adenine dinucleotide | cytosol | - | M009 or M015 or G7336 or G7334 | -
_RXN_12071_Psas | 3-[(5R,6S)-5,6-dihydroxycyclohexa-1,3-dien-1-yl]prop-2-enoic acid + Nicotinamide adenine dinucleotide -> 2,3-dihydroxicinnamic acid + Nicotinamide adenine dinucleotide - reduced + PROTON cy | cytosol | - | G7335 | -
_RXN0_4022_Psas | 7-cyano-7-carbaguanine + 2 Nicotinamide adenine dinucleotide phosphate - reduced + 3 PROTON cy <-> 7-aminomethyl-7-deazaguanine + 2 Nicotinamide adenine dinucleotide phosphate | cytosol | - | G7452 | -
_RXN0_1321_Psas | Guanine34-in-tRNAs + 7-aminomethyl-7-deazaguanine <-> a 7-aminomethyl-7-deazaguanine at position 34 of a tRNA containing GUN anticodon + Guanine | cytosol | - | G12WB-2962 or EG10996 | -
_DEOXYGUANPHOSPHOR_RXN_Psas | Deoxyguanosine + Phosphate <-> Guanine + 2-Deoxy-alpha-D-ribose 1-phosphate | cytosol | - | HS02151 or EG10222 | -
_D_PPENTOMUT_RXN_Psas | 2-Deoxy-alpha-D-ribose 1-phosphate -> 2-Deoxy-D-ribose 5-phosphate | cytosol | - | HS09924 or EG10220 | -
_DEOXYADENPHOSPHOR_RXN_Psas | Deoxyadenosine + Phosphate <-> Adenine + 2-Deoxy-alpha-D-ribose 1-phosphate | cytosol | - | EG10222 | -
_DEOXYINOPHOSPHOR_RXN_Psas | Deoxyinosine + Phosphate <-> Hypoxanthine + 2-Deoxy-alpha-D-ribose 1-phosphate | cytosol | - | HS02151 or EG10222 | -
_RXN_7682_Psas | Hypoxanthine + Nicotinamide adenine dinucleotide + H2O -> Xanthine + Nicotinamide adenine dinucleotide - reduced + PROTON cy | cytosol | - | AT4G34890 or G-11600 or HS08270 or G7487 or G7486 or G7485 | -
_RXN_12093_Psas | 7-deaza-7-carboxyguanine + Ammonia + ATP <-> PROTON cy + 7-cyano-7-carbaguanine + ADP + Phosphate + H2O | cytosol | - | BSU13720 or G6245 | -
_RXN0_6575_Psas | PROTON cy + 6-carboxy-5,6,7,8-tetrahydropterin -> 7-deaza-7-carboxyguanine + Ammonia | cytosol | - | BSU13740 | -
_RXN_9789_Psas | Thi-S + ATP + PROTON cy <-> Adenylated-ThiS-Proteins + Diphosphate | cytosol | - | BSU11700 or EG11587 | -
_RXN_9788_Psas | Adenylated-ThiS-Proteins + 2 Reduced ferredoxin + Sulfurylated-ThiI -> AMP + 2 Oxidized ferredoxin + Sulfur-Carrier-Proteins-ThiI + Thiocarboxyadenylated-ThiS-Proteins | cytosol | - | G6238 or EG11587 | -
_RXN_14382_Psas | L-Cysteine-Desulfurase-persulfide + Sulfur-Carrier-Proteins-ThiI -> Cysteine-Desulfurase-L-cysteine + Sulfurylated-ThiI | cytosol | - | G7325 | -
_RXN0_308_Psas | L-Cysteine + Cysteine-Desulfurase-L-cysteine <-> L-Alanine + L-Cysteine-Desulfurase-persulfide | cytosol | - | HS01304 or BSU29590 or G-55020 or G7325 | -
_ALANINE__TRNA_LIGASE_RXN_Psas | TRNA(Ala) + L-Alanine + ATP <-> L-Alanyl-tRNA(Ala) + Diphosphate + AMP | cytosol | - | EG10034 | -
_ALANINE_AMINOTRANSFERASE_RXN_Psas | L-Glutamate + Pyruvate <-> 2-Oxoglutarate + L-Alanine | cytosol | - | G-9184 or AT1G70580 or AT1G23310 or G-15380 or HS09332 or HS09610 or G7242 or G7184 or G0-9281 | -
_GLUTAMATE_DEHYDROGENASE_NADP__RXN_Psas | Nicotinamide adenine dinucleotide - reduced + 2-Oxoglutarate + Ammonia + PROTON cy -> Nicotinamide adenine dinucleotide + H2O + L-Glutamate | cytosol | - | G-205 or HS07548 or HS00018 or G-11934 | -
_RXN0_1863_Psas | UDP-4-keto-pyranose + L-Glutamate -> Uridine 5''-diphospho-{beta}-4-deoxy-4-amino-L-arabinose + 2-Oxoglutarate | cytosol | - | G-54971 or G7166 | -
_PUTTRANSAM_RXN_Psas | Putrescine + 2-Oxoglutarate -> 4-Aminobutanal + L-Glutamate | cytosol | - | G7596 | -
_AMINOBUTDEHYDROG_RXN_Psas | 4-Aminobutanal + Nicotinamide adenine dinucleotide + H2O -> 4-Aminobutanoate + Nicotinamide adenine dinucleotide - reduced + 2 PROTON cy | cytosol | - | G-5 or AT3G48170 or HS06992 or EG10036 or G6755 | -
_RXN_13198_Psas | Propanal + Nicotinamide adenine dinucleotide - reduced + PROTON cy -> 1-Propanol + Nicotinamide adenine dinucleotide | cytosol | - | STM2052 or G3O-32155 | -
_RXN_13615_Psas | Decanoyl CoA + ETF-Oxidized + PROTON cy -> Trans-Dec-2-enoyl-CoA + ETF-Reduced | cytosol | - | G-15308 or HS04089 | -
_RXN_13616_Psas | Trans-Dec-2-enoyl-CoA + H2O -> (S)-3-Hydroxydecanoyl-CoA | cytosol | - | G-15310 | -
_RXN_12490_Psas | (S)-3-Hydroxydecanoyl-CoA + Nicotinamide adenine dinucleotide -> 3-Oxodecanoyl-CoA + Nicotinamide adenine dinucleotide - reduced + PROTON cy | cytosol | - | G-15310 | -
_RXN_13617_Psas | 3-Oxodecanoyl-CoA + Coenzyme A -> Octanoyl-CoA (n-C8:0CoA) + Acetyl-CoA | cytosol | - | G-15309 | -
_RXN_8807_Psas | Succinate + Acetyl-CoA -> Succinyl-CoA + Acetate | cytosol | - | G-10131 or G-10253 or G-15976 or G-17807 | -
_METHYLMALONYL_COA_MUT_RXN_Psas | Succinyl-CoA <-> (R)-Methylmalonyl-CoA | cytosol | - | G-9958 or G-9957 or G-10362 or G-10487 or G-10486 or G-15077 or G-15078 or HS07322 or EG11444 | -
_SUCCCOASYN_RXN_Psas | Succinate + Coenzyme A + ATP <-> Succinyl-CoA + ADP + Phosphate | cytosol | - | G-10133 or G-10132 or G-10138 or G-10137 or HS08877 or HS06116 or G185E-5106 or G185E-5107 or G-18025 or G-18026 or EG10981 or EG10982 | -
_TDPFUCACTRANS_RXN_Psas | UIVJXHWSIFBBCY-FQLHZTMTSA-M + Acetyl-CoA <-> PROTON cy + YHXQWYBLXUELDA-HYPDDMKDSA-L + Coenzyme A | cytosol | - | EG11455 | -
_RXN_7657_Psas | PROTON cy + 2 methylpropanal + Nicotinamide adenine dinucleotide - reduced <-> Isobutyl alcohol + Nicotinamide adenine dinucleotide | cytosol | - | YDL168W or YOL086C or YMR303C or YMR083W or YGL256W or YBR145W | -
_RXN_7643_Psas | 3-Methyl-2-oxobutanoate + PROTON cy -> 2 methylpropanal + CO2 | cytosol | - | G-10082 or YGR087C or YLR134W or YLR044C | -
_RXN0_724_Psas | Formate + UTP + PROTON cy -> DUTP + CO2 + H2O | cytosol | - | EG11417 | -
_DUDPKIN_RXN_Psas | DUDP + ATP <-> DUTP + ADP | cytosol | - | HS04463 or HS00300 or AT4G09320 or YKL067W or EG10650 | -
_THYKI_RXN_Psas | Thymidine + ATP <-> PROTON cy + DTMP + ADP | cytosol | - | G-15530 or HS09420 or HS09657 or AT5G23070 or AT3G07800 or GJAJ-5254 or EG10994 | -
_CYTIDEAM_RXN_Psas | PROTON cy + H2O + Deoxycytidine -> Deoxyuridine + Ammonia | cytosol | - | HS08334 or AT2G19570 or YLR245C or BSU25300 or EG10137 | -
_DURIDKI_RXN_Psas | Deoxyuridine + ATP -> PROTON cy + DUMP + ADP | cytosol | - | G-15530 or HS09420 or HS09657 or AT5G23070 or AT3G07800 or AT1G72040 or GJAJ-5254 or EG10994 | -
_RXN_7573_Psas | 6-Hydroxynicotinate + Nicotinamide adenine dinucleotide - reduced + 2 PROTON cy + O2 -> 2,5-Dihydroxypyridine + Nicotinamide adenine dinucleotide + CO2 + H2O | cytosol | - | G1G01-4209 | -